Pathway: Selenocompound metabolism - Sphingobium fuliginis ATCC 27551
KEGG pathway sufl00450
Organism: Sphingobium fuliginis ATCC 27551 (Prokaryotes > Bacteria > Alphaproteobacteria > Sphingobium)
Genes are placed on KEGG's reference pathway by orthology. The organism may not use every step.
Only part of this genome's gene assignments is listed here.
Class: Metabolism > Metabolism of other amino acids

Reactions:
- L-Selenocysteine => L-Alanine + Hydrogen selenide. L-Selenocysteine + Reduced acceptor <=> Hydrogen selenide + L-Alanine + Acceptor (R03599, EC 4.4.1.16). Catalysed by cysteine desulfurase / selenocysteine lyase: FIL70_14690.
- Selenate => Adenylyl selenate. ATP + Selenate <=> Diphosphate + Adenylyl selenate (R04929, EC 2.7.7.4). Catalysed by bifunctional enzyme CysN/CysC: cysN (FIL70_20100); sulfate adenylyltransferase subunit 2: cysD (FIL70_20105).
- L-Selenocysteine => L-Selenocystathionine. O-Phosphorylhomoserine + L-Selenocysteine <=> L-Selenocystathionine + Orthophosphate (R04944, EC 2.5.1.48). Catalysed by cystathionine gamma-synthase: metB (FIL70_23740), metB (FIL70_24755).
- L-Selenocystathionine => Selenohomocysteine. L-Selenocystathionine + H2O <=> Selenohomocysteine + Ammonia + Pyruvate (R04941, EC 4.4.1.13). Catalysed by cysteine-S-conjugate beta-lyase: metC (FIL70_18005).
- L-Selenocysteine => L-Selenocystathionine. O-Succinyl-L-homoserine + L-Selenocysteine <=> L-Selenocystathionine + Succinate (R04946, EC 2.5.1.48). Catalysed by cystathionine gamma-synthase: metB.
